Organism: Homo sapiens

Associated metabolites:
PA(18:3(9Z,12Z,15Z)/20:3(5Z,8Z,11Z)); PA(18:3(9Z,12Z,15Z)/20:3(5Z,8Z,11Z)-O(14R,15S)); PA(18:3(9Z,12Z,15Z)/20:3(5Z,8Z,14Z)-O(11S,12R)); PA(18:3(9Z,12Z,15Z)/20:3(6,8,11)-OH(5)); PA(18:3(9Z,12Z,15Z)/20:3(8Z,11Z,14Z)); PA(18:3(9Z,12Z,15Z)/20:3(8Z,11Z,14Z)-2OH(5,6)); PA(18:3(9Z,12Z,15Z)/20:3(8Z,11Z,14Z)-O(5,6)); PA(18:3(9Z,12Z,15Z)/20:4(5E,8Z,12Z,14Z)-OH(11R)); PA(18:3(9Z,12Z,15Z)/20:4(5Z,7E,11Z,14Z)-OH(9)); PA(18:3(9Z,12Z,15Z)/20:4(5Z,8Z,10E,14Z)-OH(12S)); PA(18:3(9Z,12Z,15Z)/20:4(5Z,8Z,11Z,13E)+=O(15)); PA(18:3(9Z,12Z,15Z)/20:4(5Z,8Z,11Z,13E)-OH(15S)); PA(18:3(9Z,12Z,15Z)/20:4(5Z,8Z,11Z,14Z)); PA(18:3(9Z,12Z,15Z)/20:4(5Z,8Z,11Z,14Z)-OH(16R)); PA(18:3(9Z,12Z,15Z)/20:4(5Z,8Z,11Z,14Z)-OH(17)); PA(18:3(9Z,12Z,15Z)/20:4(5Z,8Z,11Z,14Z)-OH(18R)); PA(18:3(9Z,12Z,15Z)/20:4(5Z,8Z,11Z,14Z)-OH(19S)); PA(18:3(9Z,12Z,15Z)/20:4(5Z,8Z,11Z,14Z)-OH(20)); PA(18:3(9Z,12Z,15Z)/20:4(6E,8Z,11Z,13E)-2OH(5S,15S)); PA(18:3(9Z,12Z,15Z)/20:4(6E,8Z,11Z,14Z)+=O(5)); PA(18:3(9Z,12Z,15Z)/20:4(6E,8Z,11Z,14Z)-OH(5S)); PA(18:3(9Z,12Z,15Z)/20:4(6Z,8E,10E,14Z)-2OH(5S,12R)); PA(18:3(9Z,12Z,15Z)/20:4(7E,9E,11Z,13E)-3OH(5S,6R,15S)); PA(18:3(9Z,12Z,15Z)/20:4(8Z,11Z,14Z,17Z)); PA(18:3(9Z,12Z,15Z)/20:4(8Z,11Z,14Z,17Z)-2OH(5S,6R)); PA(18:3(9Z,12Z,15Z)/20:5(5Z,8Z,10E,14Z,17Z)-OH(12)); PA(18:3(9Z,12Z,15Z)/20:5(5Z,8Z,11Z,14Z,16E)-OH(18)); PA(18:3(9Z,12Z,15Z)/20:5(5Z,8Z,11Z,14Z,16E)-OH(18R)); PA(18:3(9Z,12Z,15Z)/20:5(5Z,8Z,11Z,14Z,17Z)); PA(18:3(9Z,12Z,15Z)/20:5(6E,8Z,11Z,14Z,17Z)-OH(5)); PA(18:3(9Z,12Z,15Z)/20:5(7Z,9Z,11E,13E,17Z)-3OH(5,6,15)); PA(18:3(9Z,12Z,15Z)/22:0); PA(18:3(9Z,12Z,15Z)/22:1(13Z)); PA(18:3(9Z,12Z,15Z)/22:2(13Z,16Z)); PA(18:3(9Z,12Z,15Z)/22:4(7Z,10Z,13Z,16Z)); PA(18:3(9Z,12Z,15Z)/22:5(4Z,7Z,10Z,13Z,16Z)); PA(18:3(9Z,12Z,15Z)/22:5(4Z,7Z,10Z,13Z,19Z)-O(16,17)); PA(18:3(9Z,12Z,15Z)/22:5(7Z,10Z,13Z,16Z,19Z)); PA(18:3(9Z,12Z,15Z)/22:6(4Z,7Z,10Z,12E,16Z,19Z)-OH(14)); PA(18:3(9Z,12Z,15Z)/22:6(4Z,7Z,10Z,13E,15E,19Z)-OH(17)); PA(18:3(9Z,12Z,15Z)/22:6(4Z,7Z,10Z,13Z,16Z,19Z)); PA(18:3(9Z,12Z,15Z)/22:6(4Z,7Z,11E,13Z,15E,19Z)-2OH(10S,17)); PA(18:3(9Z,12Z,15Z)/22:6(4Z,8Z,10Z,13Z,16Z,19Z)-OH(7)); PA(18:3(9Z,12Z,15Z)/22:6(5Z,7Z,10Z,13Z,16Z,19Z)-OH(4)); PA(18:3(9Z,12Z,15Z)/22:6(5Z,8E,10Z,13Z,15E,19Z)-2OH(7S, 17S)); PA(18:3(9Z,12Z,15Z)/24:0); PA(18:3(9Z,12Z,15Z)/24:1(15Z)); PA(18:3(9Z,12Z,15Z)/5-iso PGF2VI); PA(18:3(9Z,12Z,15Z)/6 keto-PGF1alpha); PA(18:3(9Z,12Z,15Z)/LTE4); PA(18:3(9Z,12Z,15Z)/PGD1); PA(18:3(9Z,12Z,15Z)/PGD2); PA(18:3(9Z,12Z,15Z)/PGE1); PA(18:3(9Z,12Z,15Z)/PGE2); PA(18:3(9Z,12Z,15Z)/PGF1alpha); PA(18:3(9Z,12Z,15Z)/PGF2alpha); PA(18:3(9Z,12Z,15Z)/PGJ2); PA(18:3(9Z,12Z,15Z)/TXB2); PA(18:4(6Z,9Z,12Z,15Z)/14:0); PA(18:4(6Z,9Z,12Z,15Z)/14:1(9Z)); PA(18:4(6Z,9Z,12Z,15Z)/15:0); PA(18:4(6Z,9Z,12Z,15Z)/16:0); PA(18:4(6Z,9Z,12Z,15Z)/16:1(9Z)); PA(18:4(6Z,9Z,12Z,15Z)/18:0); PA(18:4(6Z,9Z,12Z,15Z)/18:1(11Z)); PA(18:4(6Z,9Z,12Z,15Z)/18:1(12Z)-2OH(9,10)); PA(18:4(6Z,9Z,12Z,15Z)/18:1(12Z)-O(9S,10R)); PA(18:4(6Z,9Z,12Z,15Z)/18:1(9Z)); PA(18:4(6Z,9Z,12Z,15Z)/18:1(9Z)-O(12,13)); PA(18:4(6Z,9Z,12Z,15Z)/18:2(10E,12Z)+=O(9)); PA(18:4(6Z,9Z,12Z,15Z)/18:2(9Z,11E)+=O(13)); PA(18:4(6Z,9Z,12Z,15Z)/18:2(9Z,12Z)); PA(18:4(6Z,9Z,12Z,15Z)/18:3(10,12,15)-OH(9)); PA(18:4(6Z,9Z,12Z,15Z)/18:3(6Z,9Z,12Z)); PA(18:4(6Z,9Z,12Z,15Z)/18:3(9,11,15)-OH(13)); PA(18:4(6Z,9Z,12Z,15Z)/18:3(9Z,12Z,15Z)); PA(18:4(6Z,9Z,12Z,15Z)/18:4(6Z,9Z,12Z,15Z)); PA(18:4(6Z,9Z,12Z,15Z)/20:0); PA(18:4(6Z,9Z,12Z,15Z)/20:1(11Z)); PA(18:4(6Z,9Z,12Z,15Z)/20:2(11Z,14Z)); PA(18:4(6Z,9Z,12Z,15Z)/20:3(5Z,11Z,14Z)-O(8,9)); PA(18:4(6Z,9Z,12Z,15Z)/20:3(5Z,8Z,11Z)); PA(18:4(6Z,9Z,12Z,15Z)/20:3(5Z,8Z,11Z)-O(14R,15S)); PA(18:4(6Z,9Z,12Z,15Z)/20:3(5Z,8Z,14Z)-O(11S,12R)); PA(18:4(6Z,9Z,12Z,15Z)/20:3(6,8,11)-OH(5)); PA(18:4(6Z,9Z,12Z,15Z)/20:3(8Z,11Z,14Z)); PA(18:4(6Z,9Z,12Z,15Z)/20:3(8Z,11Z,14Z)-2OH(5,6)); PA(18:4(6Z,9Z,12Z,15Z)/20:3(8Z,11Z,14Z)-O(5,6)); PA(18:4(6Z,9Z,12Z,15Z)/20:4(5E,8Z,12Z,14Z)-OH(11R)); PA(18:4(6Z,9Z,12Z,15Z)/20:4(5Z,7E,11Z,14Z)-OH(9)); PA(18:4(6Z,9Z,12Z,15Z)/20:4(5Z,8Z,10E,14Z)-OH(12S)); PA(18:4(6Z,9Z,12Z,15Z)/20:4(5Z,8Z,11Z,13E)+=O(15)); PA(18:4(6Z,9Z,12Z,15Z)/20:4(5Z,8Z,11Z,13E)-OH(15S)); PA(18:4(6Z,9Z,12Z,15Z)/20:4(5Z,8Z,11Z,14Z)); PA(18:4(6Z,9Z,12Z,15Z)/20:4(5Z,8Z,11Z,14Z)-OH(16R)); PA(18:4(6Z,9Z,12Z,15Z)/20:4(5Z,8Z,11Z,14Z)-OH(17)); PA(18:4(6Z,9Z,12Z,15Z)/20:4(5Z,8Z,11Z,14Z)-OH(18R)); PA(18:4(6Z,9Z,12Z,15Z)/20:4(5Z,8Z,11Z,14Z)-OH(19S)); PA(18:4(6Z,9Z,12Z,15Z)/20:4(5Z,8Z,11Z,14Z)-OH(20)); PA(18:4(6Z,9Z,12Z,15Z)/20:4(6E,8Z,11Z,13E)-2OH(5S,15S)); PA(18:4(6Z,9Z,12Z,15Z)/20:4(6E,8Z,11Z,14Z)+=O(5)); PA(18:4(6Z,9Z,12Z,15Z)/20:4(6E,8Z,11Z,14Z)-OH(5S)); PA(18:4(6Z,9Z,12Z,15Z)/20:4(6Z,8E,10E,14Z)-2OH(5S,12R)); PA(18:4(6Z,9Z,12Z,15Z)/20:4(7E,9E,11Z,13E)-3OH(5S,6R,15S)); PA(18:4(6Z,9Z,12Z,15Z)/20:4(8Z,11Z,14Z,17Z)); PA(18:4(6Z,9Z,12Z,15Z)/20:4(8Z,11Z,14Z,17Z)-2OH(5S,6R)); PA(18:4(6Z,9Z,12Z,15Z)/20:5(5Z,8Z,10E,14Z,17Z)-OH(12)); PA(18:4(6Z,9Z,12Z,15Z)/20:5(5Z,8Z,11Z,14Z,16E)-OH(18)); PA(18:4(6Z,9Z,12Z,15Z)/20:5(5Z,8Z,11Z,14Z,16E)-OH(18R)); PA(18:4(6Z,9Z,12Z,15Z)/20:5(5Z,8Z,11Z,14Z,17Z)); PA(18:4(6Z,9Z,12Z,15Z)/20:5(6E,8Z,11Z,14Z,17Z)-OH(5)); PA(18:4(6Z,9Z,12Z,15Z)/20:5(7Z,9Z,11E,13E,17Z)-3OH(5,6,15)); PA(18:4(6Z,9Z,12Z,15Z)/22:0); PA(18:4(6Z,9Z,12Z,15Z)/22:1(13Z)); PA(18:4(6Z,9Z,12Z,15Z)/22:2(13Z,16Z)); PA(18:4(6Z,9Z,12Z,15Z)/22:4(7Z,10Z,13Z,16Z)); PA(18:4(6Z,9Z,12Z,15Z)/22:5(4Z,7Z,10Z,13Z,16Z)); PA(18:4(6Z,9Z,12Z,15Z)/22:5(4Z,7Z,10Z,13Z,19Z)-O(16,17)); PA(18:4(6Z,9Z,12Z,15Z)/22:5(7Z,10Z,13Z,16Z,19Z)); PA(18:4(6Z,9Z,12Z,15Z)/22:6(4Z,7Z,10Z,12E,16Z,19Z)-OH(14)); PA(18:4(6Z,9Z,12Z,15Z)/22:6(4Z,7Z,10Z,13E,15E,19Z)-OH(17)); PA(18:4(6Z,9Z,12Z,15Z)/22:6(4Z,7Z,10Z,13Z,16Z,19Z)); PA(18:4(6Z,9Z,12Z,15Z)/22:6(4Z,7Z,11E,13Z,15E,19Z)-2OH(10S,17)); PA(18:4(6Z,9Z,12Z,15Z)/22:6(4Z,8Z,10Z,13Z,16Z,19Z)-OH(7)); PA(18:4(6Z,9Z,12Z,15Z)/22:6(5Z,7Z,10Z,13Z,16Z,19Z)-OH(4)); PA(18:4(6Z,9Z,12Z,15Z)/22:6(5Z,8E,10Z,13Z,15E,19Z)-2OH(7S, 17S)); PA(18:4(6Z,9Z,12Z,15Z)/24:0); PA(18:4(6Z,9Z,12Z,15Z)/24:1(15Z)); PA(18:4(6Z,9Z,12Z,15Z)/5-iso PGF2VI); PA(18:4(6Z,9Z,12Z,15Z)/6 keto-PGF1alpha); PA(18:4(6Z,9Z,12Z,15Z)/LTE4); PA(18:4(6Z,9Z,12Z,15Z)/PGD1); PA(18:4(6Z,9Z,12Z,15Z)/PGD2); PA(18:4(6Z,9Z,12Z,15Z)/PGE1); PA(18:4(6Z,9Z,12Z,15Z)/PGE2); PA(18:4(6Z,9Z,12Z,15Z)/PGF1alpha); PA(18:4(6Z,9Z,12Z,15Z)/PGF2alpha); PA(18:4(6Z,9Z,12Z,15Z)/PGJ2); PA(18:4(6Z,9Z,12Z,15Z)/TXB2); PA(19:0/18:1(12Z)-2OH(9,10)); PA(19:0/18:1(12Z)-O(9S,10R)); PA(19:0/18:1(9Z)-O(12,13)); PA(19:0/18:2(10E,12Z)+=O(9)); PA(19:0/18:2(9Z,11E)+=O(13)); PA(19:0/18:3(10,12,15)-OH(9)); PA(19:0/18:3(9,11,15)-OH(13)); PA(19:0/19:0); PA(19:0/20:0); PA(19:0/20:3(5Z,11Z,14Z)-O(8,9)); PA(19:0/20:3(5Z,8Z,11Z)-O(14R,15S)); PA(19:0/20:3(5Z,8Z,14Z)-O(11S,12R)); PA(19:0/20:3(6,8,11)-OH(5)); PA(19:0/20:3(8Z,11Z,14Z)-2OH(5,6)); PA(19:0/20:3(8Z,11Z,14Z)-O(5,6)); PA(19:0/20:4(5E,8Z,12Z,14Z)-OH(11R)); PA(19:0/20:4(5Z,7E,11Z,14Z)-OH(9)); PA(19:0/20:4(5Z,8Z,10E,14Z)-OH(12S)); PA(19:0/20:4(5Z,8Z,11Z,13E)+=O(15)); PA(19:0/20:4(5Z,8Z,11Z,13E)-OH(15S)); PA(19:0/20:4(5Z,8Z,11Z,14Z)-OH(16R)); PA(19:0/20:4(5Z,8Z,11Z,14Z)-OH(17)); PA(19:0/20:4(5Z,8Z,11Z,14Z)-OH(18R)); PA(19:0/20:4(5Z,8Z,11Z,14Z)-OH(19S)); PA(19:0/20:4(5Z,8Z,11Z,14Z)-OH(20)); PA(19:0/20:4(6E,8Z,11Z,13E)-2OH(5S,15S)); PA(19:0/20:4(6E,8Z,11Z,14Z)+=O(5)); PA(19:0/20:4(6E,8Z,11Z,14Z)-OH(5S)); PA(19:0/20:4(6Z,8E,10E,14Z)-2OH(5S,12R)); PA(19:0/20:4(7E,9E,11Z,13E)-3OH(5S,6R,15S)); PA(19:0/20:4(8Z,11Z,14Z,17Z)-2OH(5S,6R)); PA(19:0/20:5(5Z,8Z,10E,14Z,17Z)-OH(12)); PA(19:0/20:5(5Z,8Z,11Z,14Z,16E)-OH(18)); PA(19:0/20:5(5Z,8Z,11Z,14Z,16E)-OH(18R)); PA(19:0/20:5(6E,8Z,11Z,14Z,17Z)-OH(5)); PA(19:0/20:5(7Z,9Z,11E,13E,17Z)-3OH(5,6,15)); PA(19:0/21:0); PA(19:0/22:0); PA(19:0/22:5(4Z,7Z,10Z,13Z,19Z)-O(16,17)); PA(19:0/22:6(4Z,7Z,10Z,12E,16Z,19Z)-OH(14)); PA(19:0/22:6(4Z,7Z,10Z,13E,15E,19Z)-OH(17)); PA(19:0/22:6(4Z,7Z,11E,13Z,15E,19Z)-2OH(10S,17)); PA(19:0/22:6(4Z,8Z,10Z,13Z,16Z,19Z)-OH(7)); PA(19:0/22:6(5Z,7Z,10Z,13Z,16Z,19Z)-OH(4)); PA(19:0/22:6(5Z,8E,10Z,13Z,15E,19Z)-2OH(7S, 17S)); PA(19:0/5-iso PGF2VI); PA(19:0/6 keto-PGF1alpha); PA(19:0/a-21:0); PA(19:0/a-25:0); PA(19:0/i-20:0); PA(19:0/i-21:0); PA(19:0/i-22:0); PA(19:0/i-24:0); PA(19:0/LTE4); PA(19:0/PGD1); PA(19:0/PGD2); PA(19:0/PGE1); PA(19:0/PGE2); PA(19:0/PGF1alpha); PA(19:0/PGF2alpha); PA(19:0/PGJ2); PA(19:0/TXB2); PA(19:2(10Z,13Z)/18:1(12Z)-2OH(9,10)); PA(19:2(10Z,13Z)/18:1(12Z)-O(9S,10R)); PA(19:2(10Z,13Z)/18:1(9Z)-O(12,13)); PA(19:2(10Z,13Z)/18:2(10E,12Z)+=O(9)); PA(19:2(10Z,13Z)/18:2(9Z,11E)+=O(13)); PA(19:2(10Z,13Z)/18:3(10,12,15)-OH(9)); PA(19:2(10Z,13Z)/18:3(9,11,15)-OH(13)); PA(19:2(10Z,13Z)/20:3(5Z,11Z,14Z)-O(8,9)); PA(19:2(10Z,13Z)/20:3(5Z,8Z,11Z)-O(14R,15S)); PA(19:2(10Z,13Z)/20:3(5Z,8Z,14Z)-O(11S,12R)); PA(19:2(10Z,13Z)/20:3(6,8,11)-OH(5)); PA(19:2(10Z,13Z)/20:3(8Z,11Z,14Z)-2OH(5,6)); PA(19:2(10Z,13Z)/20:3(8Z,11Z,14Z)-O(5,6)); PA(19:2(10Z,13Z)/20:4(5E,8Z,12Z,14Z)-OH(11R)); PA(19:2(10Z,13Z)/20:4(5Z,7E,11Z,14Z)-OH(9)); PA(19:2(10Z,13Z)/20:4(5Z,8Z,10E,14Z)-OH(12S)); PA(19:2(10Z,13Z)/20:4(5Z,8Z,11Z,13E)+=O(15)); PA(19:2(10Z,13Z)/20:4(5Z,8Z,11Z,13E)-OH(15S)); PA(19:2(10Z,13Z)/20:4(5Z,8Z,11Z,14Z)-OH(16R)); PA(19:2(10Z,13Z)/20:4(5Z,8Z,11Z,14Z)-OH(17)); PA(19:2(10Z,13Z)/20:4(5Z,8Z,11Z,14Z)-OH(18R)); PA(19:2(10Z,13Z)/20:4(5Z,8Z,11Z,14Z)-OH(19S)); PA(19:2(10Z,13Z)/20:4(5Z,8Z,11Z,14Z)-OH(20)); PA(19:2(10Z,13Z)/20:4(6E,8Z,11Z,13E)-2OH(5S,15S)); PA(19:2(10Z,13Z)/20:4(6E,8Z,11Z,14Z)+=O(5)); PA(19:2(10Z,13Z)/20:4(6E,8Z,11Z,14Z)-OH(5S)); PA(19:2(10Z,13Z)/20:4(6Z,8E,10E,14Z)-2OH(5S,12R)); PA(19:2(10Z,13Z)/20:4(7E,9E,11Z,13E)-3OH(5S,6R,15S)); PA(19:2(10Z,13Z)/20:4(8Z,11Z,14Z,17Z)-2OH(5S,6R)); PA(19:2(10Z,13Z)/20:5(5Z,8Z,10E,14Z,17Z)-OH(12)); PA(19:2(10Z,13Z)/20:5(5Z,8Z,11Z,14Z,16E)-OH(18)); PA(19:2(10Z,13Z)/20:5(5Z,8Z,11Z,14Z,16E)-OH(18R)); PA(19:2(10Z,13Z)/20:5(6E,8Z,11Z,14Z,17Z)-OH(5)); PA(19:2(10Z,13Z)/20:5(7Z,9Z,11E,13E,17Z)-3OH(5,6,15)); PA(19:2(10Z,13Z)/22:5(4Z,7Z,10Z,13Z,19Z)-O(16,17)); PA(19:2(10Z,13Z)/22:6(4Z,7Z,10Z,12E,16Z,19Z)-OH(14)); PA(19:2(10Z,13Z)/22:6(4Z,7Z,10Z,13E,15E,19Z)-OH(17)); PA(19:2(10Z,13Z)/22:6(4Z,7Z,11E,13Z,15E,19Z)-2OH(10S,17)); PA(19:2(10Z,13Z)/22:6(4Z,8Z,10Z,13Z,16Z,19Z)-OH(7)); PA(19:2(10Z,13Z)/22:6(5Z,7Z,10Z,13Z,16Z,19Z)-OH(4)); PA(19:2(10Z,13Z)/22:6(5Z,8E,10Z,13Z,15E,19Z)-2OH(7S, 17S)); PA(19:2(10Z,13Z)/5-iso PGF2VI); PA(19:2(10Z,13Z)/6 keto-PGF1alpha); PA(19:2(10Z,13Z)/LTE4); PA(19:2(10Z,13Z)/PGD1); PA(19:2(10Z,13Z)/PGD2); PA(19:2(10Z,13Z)/PGE1); PA(19:2(10Z,13Z)/PGE2); PA(19:2(10Z,13Z)/PGF1alpha); PA(19:2(10Z,13Z)/PGF2alpha); PA(19:2(10Z,13Z)/PGJ2); PA(19:2(10Z,13Z)/TXB2); PA(20:0/10:0); PA(20:0/12:0); PA(20:0/13:0); PA(20:0/14:0); PA(20:0/14:1(9Z)); PA(20:0/15:0); PA(20:0/16:0); PA(20:0/16:1(9Z)); PA(20:0/17:0); PA(20:0/18:0); PA(20:0/18:1(11Z)); PA(20:0/18:1(12Z)-2OH(9,10)); PA(20:0/18:1(12Z)-O(9S,10R)); PA(20:0/18:1(9Z)); PA(20:0/18:1(9Z)-O(12,13)); PA(20:0/18:2(10E,12Z)+=O(9)); PA(20:0/18:2(9Z,11E)+=O(13)); PA(20:0/18:2(9Z,12Z)); PA(20:0/18:3(10,12,15)-OH(9)); PA(20:0/18:3(6Z,9Z,12Z)); PA(20:0/18:3(9,11,15)-OH(13)); PA(20:0/18:3(9Z,12Z,15Z)); PA(20:0/18:4(6Z,9Z,12Z,15Z)); PA(20:0/19:0); PA(20:0/20:0); PA(20:0/20:1(11Z)); PA(20:0/20:2(11Z,14Z)); PA(20:0/20:3(5Z,11Z,14Z)-O(8,9)); PA(20:0/20:3(5Z,8Z,11Z)); PA(20:0/20:3(5Z,8Z,11Z)-O(14R,15S)); PA(20:0/20:3(5Z,8Z,14Z)-O(11S,12R)); PA(20:0/20:3(6,8,11)-OH(5)); PA(20:0/20:3(8Z,11Z,14Z)); PA(20:0/20:3(8Z,11Z,14Z)-2OH(5,6)); PA(20:0/20:3(8Z,11Z,14Z)-O(5,6)); PA(20:0/20:4(5E,8Z,12Z,14Z)-OH(11R)); PA(20:0/20:4(5Z,7E,11Z,14Z)-OH(9)); PA(20:0/20:4(5Z,8Z,10E,14Z)-OH(12S)); PA(20:0/20:4(5Z,8Z,11Z,13E)+=O(15)); PA(20:0/20:4(5Z,8Z,11Z,13E)-OH(15S)); PA(20:0/20:4(5Z,8Z,11Z,14Z)); PA(20:0/20:4(5Z,8Z,11Z,14Z)-OH(16R)); PA(20:0/20:4(5Z,8Z,11Z,14Z)-OH(17)); PA(20:0/20:4(5Z,8Z,11Z,14Z)-OH(18R)); PA(20:0/20:4(5Z,8Z,11Z,14Z)-OH(19S)); PA(20:0/20:4(5Z,8Z,11Z,14Z)-OH(20)); PA(20:0/20:4(6E,8Z,11Z,13E)-2OH(5S,15S)); PA(20:0/20:4(6E,8Z,11Z,14Z)+=O(5)); PA(20:0/20:4(6E,8Z,11Z,14Z)-OH(5S)); PA(20:0/20:4(6Z,8E,10E,14Z)-2OH(5S,12R)); PA(20:0/20:4(7E,9E,11Z,13E)-3OH(5S,6R,15S)); PA(20:0/20:4(8Z,11Z,14Z,17Z)); PA(20:0/20:4(8Z,11Z,14Z,17Z)-2OH(5S,6R)); PA(20:0/20:5(5Z,8Z,10E,14Z,17Z)-OH(12)); PA(20:0/20:5(5Z,8Z,11Z,14Z,16E)-OH(18)); PA(20:0/20:5(5Z,8Z,11Z,14Z,16E)-OH(18R)); PA(20:0/20:5(5Z,8Z,11Z,14Z,17Z)); PA(20:0/20:5(6E,8Z,11Z,14Z,17Z)-OH(5)); PA(20:0/20:5(7Z,9Z,11E,13E,17Z)-3OH(5,6,15)); PA(20:0/21:0); PA(20:0/22:0); PA(20:0/22:1(13Z)); PA(20:0/22:2(13Z,16Z)); PA(20:0/22:4(7Z,10Z,13Z,16Z)); PA(20:0/22:5(4Z,7Z,10Z,13Z,16Z)); PA(20:0/22:5(4Z,7Z,10Z,13Z,19Z)-O(16,17)); PA(20:0/22:5(7Z,10Z,13Z,16Z,19Z)); PA(20:0/22:6(4Z,7Z,10Z,12E,16Z,19Z)-OH(14)); PA(20:0/22:6(4Z,7Z,10Z,13E,15E,19Z)-OH(17)); PA(20:0/22:6(4Z,7Z,10Z,13Z,16Z,19Z)); PA(20:0/22:6(4Z,7Z,11E,13Z,15E,19Z)-2OH(10S,17)); PA(20:0/22:6(4Z,8Z,10Z,13Z,16Z,19Z)-OH(7)); PA(20:0/22:6(5Z,7Z,10Z,13Z,16Z,19Z)-OH(4)); PA(20:0/22:6(5Z,8E,10Z,13Z,15E,19Z)-2OH(7S, 17S)); PA(20:0/24:0); PA(20:0/24:1(15Z)); PA(20:0/5-iso PGF2VI); PA(20:0/6 keto-PGF1alpha); PA(20:0/8:0); PA(20:0/a-13:0); PA(20:0/a-15:0); PA(20:0/a-17:0); PA(20:0/a-21:0); PA(20:0/a-25:0); PA(20:0/i-12:0); PA(20:0/i-13:0); PA(20:0/i-14:0); PA(20:0/i-15:0); PA(20:0/i-16:0); PA(20:0/i-17:0); PA(20:0/i-18:0); PA(20:0/i-19:0); PA(20:0/i-20:0); PA(20:0/i-21:0); PA(20:0/i-22:0); PA(20:0/i-24:0); PA(20:0/LTE4); PA(20:0/PGD1); PA(20:0/PGD2); PA(20:0/PGE1); PA(20:0/PGE2); PA(20:0/PGF1alpha); PA(20:0/PGF2alpha); PA(20:0/PGJ2); PA(20:0/TXB2); PA(20:1(11Z)/14:0); PA(20:1(11Z)/14:1(9Z)); PA(20:1(11Z)/15:0); PA(20:1(11Z)/16:0); PA(20:1(11Z)/16:1(9Z)); PA(20:1(11Z)/18:0); PA(20:1(11Z)/18:1(11Z)); PA(20:1(11Z)/18:1(12Z)-2OH(9,10)); PA(20:1(11Z)/18:1(12Z)-O(9S,10R)); PA(20:1(11Z)/18:1(9Z)); PA(20:1(11Z)/18:1(9Z)-O(12,13)); PA(20:1(11Z)/18:2(10E,12Z)+=O(9)); PA(20:1(11Z)/18:2(9Z,11E)+=O(13)); PA(20:1(11Z)/18:2(9Z,12Z)); PA(20:1(11Z)/18:3(10,12,15)-OH(9)); PA(20:1(11Z)/18:3(6Z,9Z,12Z)); PA(20:1(11Z)/18:3(9,11,15)-OH(13)); PA(20:1(11Z)/18:3(9Z,12Z,15Z)); PA(20:1(11Z)/18:4(6Z,9Z,12Z,15Z)); PA(20:1(11Z)/20:0); PA(20:1(11Z)/20:1(11Z)); PA(20:1(11Z)/20:2(11Z,14Z)); PA(20:1(11Z)/20:3(5Z,11Z,14Z)-O(8,9)); PA(20:1(11Z)/20:3(5Z,8Z,11Z)); PA(20:1(11Z)/20:3(5Z,8Z,11Z)-O(14R,15S)); PA(20:1(11Z)/20:3(5Z,8Z,14Z)-O(11S,12R)); PA(20:1(11Z)/20:3(6,8,11)-OH(5)); PA(20:1(11Z)/20:3(8Z,11Z,14Z)); PA(20:1(11Z)/20:3(8Z,11Z,14Z)-2OH(5,6)); PA(20:1(11Z)/20:3(8Z,11Z,14Z)-O(5,6)); PA(20:1(11Z)/20:4(5E,8Z,12Z,14Z)-OH(11R)); PA(20:1(11Z)/20:4(5Z,7E,11Z,14Z)-OH(9)); PA(20:1(11Z)/20:4(5Z,8Z,10E,14Z)-OH(12S)); PA(20:1(11Z)/20:4(5Z,8Z,11Z,13E)+=O(15)); PA(20:1(11Z)/20:4(5Z,8Z,11Z,13E)-OH(15S)); PA(20:1(11Z)/20:4(5Z,8Z,11Z,14Z)); PA(20:1(11Z)/20:4(5Z,8Z,11Z,14Z)-OH(16R)); PA(20:1(11Z)/20:4(5Z,8Z,11Z,14Z)-OH(17)); PA(20:1(11Z)/20:4(5Z,8Z,11Z,14Z)-OH(18R)); PA(20:1(11Z)/20:4(5Z,8Z,11Z,14Z)-OH(19S)); PA(20:1(11Z)/20:4(5Z,8Z,11Z,14Z)-OH(20)); PA(20:1(11Z)/20:4(6E,8Z,11Z,13E)-2OH(5S,15S)); PA(20:1(11Z)/20:4(6E,8Z,11Z,14Z)+=O(5)); PA(20:1(11Z)/20:4(6E,8Z,11Z,14Z)-OH(5S)); PA(20:1(11Z)/20:4(6Z,8E,10E,14Z)-2OH(5S,12R)); PA(20:1(11Z)/20:4(7E,9E,11Z,13E)-3OH(5S,6R,15S)); PA(20:1(11Z)/20:4(8Z,11Z,14Z,17Z)); PA(20:1(11Z)/20:4(8Z,11Z,14Z,17Z)-2OH(5S,6R)); PA(20:1(11Z)/20:5(5Z,8Z,10E,14Z,17Z)-OH(12)); PA(20:1(11Z)/20:5(5Z,8Z,11Z,14Z,16E)-OH(18)); PA(20:1(11Z)/20:5(5Z,8Z,11Z,14Z,16E)-OH(18R)); PA(20:1(11Z)/20:5(5Z,8Z,11Z,14Z,17Z)); PA(20:1(11Z)/20:5(6E,8Z,11Z,14Z,17Z)-OH(5)); PA(20:1(11Z)/20:5(7Z,9Z,11E,13E,17Z)-3OH(5,6,15)); PA(20:1(11Z)/22:0); PA(20:1(11Z)/22:1(13Z)); PA(20:1(11Z)/22:2(13Z,16Z)); PA(20:1(11Z)/22:4(7Z,10Z,13Z,16Z)); PA(20:1(11Z)/22:5(4Z,7Z,10Z,13Z,16Z)); PA(20:1(11Z)/22:5(4Z,7Z,10Z,13Z,19Z)-O(16,17)); PA(20:1(11Z)/22:5(7Z,10Z,13Z,16Z,19Z)); PA(20:1(11Z)/22:6(4Z,7Z,10Z,12E,16Z,19Z)-OH(14)); PA(20:1(11Z)/22:6(4Z,7Z,10Z,13E,15E,19Z)-OH(17)); PA(20:1(11Z)/22:6(4Z,7Z,10Z,13Z,16Z,19Z)); PA(20:1(11Z)/22:6(4Z,7Z,11E,13Z,15E,19Z)-2OH(10S,17)); PA(20:1(11Z)/22:6(4Z,8Z,10Z,13Z,16Z,19Z)-OH(7)); PA(20:1(11Z)/22:6(5Z,7Z,10Z,13Z,16Z,19Z)-OH(4)); PA(20:1(11Z)/22:6(5Z,8E,10Z,13Z,15E,19Z)-2OH(7S, 17S)); PA(20:1(11Z)/24:0); PA(20:1(11Z)/24:1(15Z)); PA(20:1(11Z)/5-iso PGF2VI); PA(20:1(11Z)/6 keto-PGF1alpha); PA(20:1(11Z)/LTE4); PA(20:1(11Z)/PGD1); PA(20:1(11Z)/PGD2); PA(20:1(11Z)/PGE1); PA(20:1(11Z)/PGE2); PA(20:1(11Z)/PGF1alpha); PA(20:1(11Z)/PGF2alpha); PA(20:1(11Z)/PGJ2); PA(20:1(11Z)/TXB2); PA(20:2(11Z,14Z)/14:0); PA(20:2(11Z,14Z)/14:1(9Z)); PA(20:2(11Z,14Z)/15:0); PA(20:2(11Z,14Z)/16:0); PA(20:2(11Z,14Z)/16:1(9Z)); PA(20:2(11Z,14Z)/18:0); PA(20:2(11Z,14Z)/18:1(11Z)); PA(20:2(11Z,14Z)/18:1(12Z)-2OH(9,10)); PA(20:2(11Z,14Z)/18:1(12Z)-O(9S,10R)); PA(20:2(11Z,14Z)/18:1(9Z)); PA(20:2(11Z,14Z)/18:1(9Z)-O(12,13)); PA(20:2(11Z,14Z)/18:2(10E,12Z)+=O(9)); PA(20:2(11Z,14Z)/18:2(9Z,11E)+=O(13)); PA(20:2(11Z,14Z)/18:2(9Z,12Z)); PA(20:2(11Z,14Z)/18:3(10,12,15)-OH(9)); PA(20:2(11Z,14Z)/18:3(6Z,9Z,12Z)); PA(20:2(11Z,14Z)/18:3(9,11,15)-OH(13)); PA(20:2(11Z,14Z)/18:3(9Z,12Z,15Z)); PA(20:2(11Z,14Z)/18:4(6Z,9Z,12Z,15Z)); PA(20:2(11Z,14Z)/20:0); PA(20:2(11Z,14Z)/20:1(11Z)); PA(20:2(11Z,14Z)/20:2(11Z,14Z)); PA(20:2(11Z,14Z)/20:3(5Z,11Z,14Z)-O(8,9)); PA(20:2(11Z,14Z)/20:3(5Z,8Z,11Z)); PA(20:2(11Z,14Z)/20:3(5Z,8Z,11Z)-O(14R,15S)); PA(20:2(11Z,14Z)/20:3(5Z,8Z,14Z)-O(11S,12R)); PA(20:2(11Z,14Z)/20:3(6,8,11)-OH(5)); PA(20:2(11Z,14Z)/20:3(8Z,11Z,14Z)); PA(20:2(11Z,14Z)/20:3(8Z,11Z,14Z)-2OH(5,6)); PA(20:2(11Z,14Z)/20:3(8Z,11Z,14Z)-O(5,6)); PA(20:2(11Z,14Z)/20:4(5E,8Z,12Z,14Z)-OH(11R)); PA(20:2(11Z,14Z)/20:4(5Z,7E,11Z,14Z)-OH(9)); PA(20:2(11Z,14Z)/20:4(5Z,8Z,10E,14Z)-OH(12S)); PA(20:2(11Z,14Z)/20:4(5Z,8Z,11Z,13E)+=O(15)); PA(20:2(11Z,14Z)/20:4(5Z,8Z,11Z,13E)-OH(15S)); PA(20:2(11Z,14Z)/20:4(5Z,8Z,11Z,14Z)); PA(20:2(11Z,14Z)/20:4(5Z,8Z,11Z,14Z)-OH(16R)); PA(20:2(11Z,14Z)/20:4(5Z,8Z,11Z,14Z)-OH(17)); PA(20:2(11Z,14Z)/20:4(5Z,8Z,11Z,14Z)-OH(18R)); PA(20:2(11Z,14Z)/20:4(5Z,8Z,11Z,14Z)-OH(19S)); PA(20:2(11Z,14Z)/20:4(5Z,8Z,11Z,14Z)-OH(20)); PA(20:2(11Z,14Z)/20:4(6E,8Z,11Z,13E)-2OH(5S,15S)); PA(20:2(11Z,14Z)/20:4(6E,8Z,11Z,14Z)+=O(5)); PA(20:2(11Z,14Z)/20:4(6E,8Z,11Z,14Z)-OH(5S)); PA(20:2(11Z,14Z)/20:4(6Z,8E,10E,14Z)-2OH(5S,12R)); PA(20:2(11Z,14Z)/20:4(7E,9E,11Z,13E)-3OH(5S,6R,15S)); PA(20:2(11Z,14Z)/20:4(8Z,11Z,14Z,17Z)); PA(20:2(11Z,14Z)/20:4(8Z,11Z,14Z,17Z)-2OH(5S,6R)); PA(20:2(11Z,14Z)/20:5(5Z,8Z,10E,14Z,17Z)-OH(12)); PA(20:2(11Z,14Z)/20:5(5Z,8Z,11Z,14Z,16E)-OH(18)); PA(20:2(11Z,14Z)/20:5(5Z,8Z,11Z,14Z,16E)-OH(18R)); PA(20:2(11Z,14Z)/20:5(5Z,8Z,11Z,14Z,17Z)); PA(20:2(11Z,14Z)/20:5(6E,8Z,11Z,14Z,17Z)-OH(5)); PA(20:2(11Z,14Z)/20:5(7Z,9Z,11E,13E,17Z)-3OH(5,6,15)); PA(20:2(11Z,14Z)/22:0); PA(20:2(11Z,14Z)/22:1(13Z)); PA(20:2(11Z,14Z)/22:2(13Z,16Z)); PA(20:2(11Z,14Z)/22:4(7Z,10Z,13Z,16Z)); PA(20:2(11Z,14Z)/22:5(4Z,7Z,10Z,13Z,16Z)); PA(20:2(11Z,14Z)/22:5(4Z,7Z,10Z,13Z,19Z)-O(16,17)); PA(20:2(11Z,14Z)/22:5(7Z,10Z,13Z,16Z,19Z)); PA(20:2(11Z,14Z)/22:6(4Z,7Z,10Z,12E,16Z,19Z)-OH(14)); PA(20:2(11Z,14Z)/22:6(4Z,7Z,10Z,13E,15E,19Z)-OH(17)); PA(20:2(11Z,14Z)/22:6(4Z,7Z,10Z,13Z,16Z,19Z)); PA(20:2(11Z,14Z)/22:6(4Z,7Z,11E,13Z,15E,19Z)-2OH(10S,17)); PA(20:2(11Z,14Z)/22:6(4Z,8Z,10Z,13Z,16Z,19Z)-OH(7)); PA(20:2(11Z,14Z)/22:6(5Z,7Z,10Z,13Z,16Z,19Z)-OH(4)); PA(20:2(11Z,14Z)/22:6(5Z,8E,10Z,13Z,15E,19Z)-2OH(7S, 17S)); PA(20:2(11Z,14Z)/24:0); PA(20:2(11Z,14Z)/24:1(15Z)); PA(20:2(11Z,14Z)/5-iso PGF2VI); PA(20:2(11Z,14Z)/6 keto-PGF1alpha); PA(20:2(11Z,14Z)/LTE4); PA(20:2(11Z,14Z)/PGD1); PA(20:2(11Z,14Z)/PGD2); PA(20:2(11Z,14Z)/PGE1); PA(20:2(11Z,14Z)/PGE2); PA(20:2(11Z,14Z)/PGF1alpha); PA(20:2(11Z,14Z)/PGF2alpha); PA(20:2(11Z,14Z)/PGJ2); PA(20:2(11Z,14Z)/TXB2); PA(20:3(5Z,11Z,14Z)-O(8,9)/10:0); PA(20:3(5Z,11Z,14Z)-O(8,9)/12:0); PA(20:3(5Z,11Z,14Z)-O(8,9)/13:0); PA(20:3(5Z,11Z,14Z)-O(8,9)/14:0); PA(20:3(5Z,11Z,14Z)-O(8,9)/14:1(9Z)); PA(20:3(5Z,11Z,14Z)-O(8,9)/15:0); PA(20:3(5Z,11Z,14Z)-O(8,9)/16:0); PA(20:3(5Z,11Z,14Z)-O(8,9)/16:1(9Z)); PA(20:3(5Z,11Z,14Z)-O(8,9)/17:0); PA(20:3(5Z,11Z,14Z)-O(8,9)/18:0); PA(20:3(5Z,11Z,14Z)-O(8,9)/18:1(11Z)); PA(20:3(5Z,11Z,14Z)-O(8,9)/18:1(9Z)); PA(20:3(5Z,11Z,14Z)-O(8,9)/18:2(9Z,11Z)); PA(20:3(5Z,11Z,14Z)-O(8,9)/18:2(9Z,12Z)); PA(20:3(5Z,11Z,14Z)-O(8,9)/18:3(6Z,9Z,12Z)); PA(20:3(5Z,11Z,14Z)-O(8,9)/18:3(9Z,12Z,15Z)); PA(20:3(5Z,11Z,14Z)-O(8,9)/18:4(6Z,9Z,12Z,15Z)); PA(20:3(5Z,11Z,14Z)-O(8,9)/19:0); PA(20:3(5Z,11Z,14Z)-O(8,9)/19:2(10Z,13Z)); PA(20:3(5Z,11Z,14Z)-O(8,9)/20:0); PA(20:3(5Z,11Z,14Z)-O(8,9)/20:1(11Z)); PA(20:3(5Z,11Z,14Z)-O(8,9)/20:2(11Z,14Z)); PA(20:3(5Z,11Z,14Z)-O(8,9)/20:3(5Z,8Z,11Z)); PA(20:3(5Z,11Z,14Z)-O(8,9)/20:3(8Z,11Z,14Z)); PA(20:3(5Z,11Z,14Z)-O(8,9)/20:4(5Z,8Z,11Z,14Z)); PA(20:3(5Z,11Z,14Z)-O(8,9)/20:4(8Z,11Z,14Z,17Z)); PA(20:3(5Z,11Z,14Z)-O(8,9)/20:5(5Z,8Z,11Z,14Z,17Z)); PA(20:3(5Z,11Z,14Z)-O(8,9)/21:0); PA(20:3(5Z,11Z,14Z)-O(8,9)/22:0); PA(20:3(5Z,11Z,14Z)-O(8,9)/22:1(13Z)); PA(20:3(5Z,11Z,14Z)-O(8,9)/22:2(13Z,16Z)); PA(20:3(5Z,11Z,14Z)-O(8,9)/22:4(7Z,10Z,13Z,16Z)); PA(20:3(5Z,11Z,14Z)-O(8,9)/22:5(4Z,7Z,10Z,13Z,16Z)); PA(20:3(5Z,11Z,14Z)-O(8,9)/22:5(7Z,10Z,13Z,16Z,19Z)); PA(20:3(5Z,11Z,14Z)-O(8,9)/22:6(4Z,7Z,10Z,13Z,16Z,19Z)); PA(20:3(5Z,11Z,14Z)-O(8,9)/24:0); PA(20:3(5Z,11Z,14Z)-O(8,9)/24:1(15Z)); PA(20:3(5Z,11Z,14Z)-O(8,9)/2:0); PA(20:3(5Z,11Z,14Z)-O(8,9)/8:0); PA(20:3(5Z,11Z,14Z)-O(8,9)/a-13:0); PA(20:3(5Z,11Z,14Z)-O(8,9)/a-15:0); PA(20:3(5Z,11Z,14Z)-O(8,9)/a-17:0); PA(20:3(5Z,11Z,14Z)-O(8,9)/a-21:0); PA(20:3(5Z,11Z,14Z)-O(8,9)/a-25:0); PA(20:3(5Z,11Z,14Z)-O(8,9)/i-12:0); PA(20:3(5Z,11Z,14Z)-O(8,9)/i-13:0); PA(20:3(5Z,11Z,14Z)-O(8,9)/i-14:0); PA(20:3(5Z,11Z,14Z)-O(8,9)/i-15:0); PA(20:3(5Z,11Z,14Z)-O(8,9)/i-16:0); PA(20:3(5Z,11Z,14Z)-O(8,9)/i-17:0); PA(20:3(5Z,11Z,14Z)-O(8,9)/i-18:0); PA(20:3(5Z,11Z,14Z)-O(8,9)/i-19:0); PA(20:3(5Z,11Z,14Z)-O(8,9)/i-20:0); PA(20:3(5Z,11Z,14Z)-O(8,9)/i-21:0); PA(20:3(5Z,11Z,14Z)-O(8,9)/i-22:0); PA(20:3(5Z,11Z,14Z)-O(8,9)/i-24:0); PA(20:3(5Z,11Z,14Z)-O(8,9)/P-16:0); PA(20:3(5Z,8Z,11Z)-O(14R,15S)/10:0); PA(20:3(5Z,8Z,11Z)-O(14R,15S)/12:0); PA(20:3(5Z,8Z,11Z)-O(14R,15S)/13:0); PA(20:3(5Z,8Z,11Z)-O(14R,15S)/14:0); PA(20:3(5Z,8Z,11Z)-O(14R,15S)/14:1(9Z)); PA(20:3(5Z,8Z,11Z)-O(14R,15S)/15:0); PA(20:3(5Z,8Z,11Z)-O(14R,15S)/16:0); PA(20:3(5Z,8Z,11Z)-O(14R,15S)/16:1(9Z)); PA(20:3(5Z,8Z,11Z)-O(14R,15S)/17:0); PA(20:3(5Z,8Z,11Z)-O(14R,15S)/18:0); PA(20:3(5Z,8Z,11Z)-O(14R,15S)/18:1(11Z)); PA(20:3(5Z,8Z,11Z)-O(14R,15S)/18:1(9Z)); PA(20:3(5Z,8Z,11Z)-O(14R,15S)/18:2(9Z,11Z)); PA(20:3(5Z,8Z,11Z)-O(14R,15S)/18:2(9Z,12Z)); PA(20:3(5Z,8Z,11Z)-O(14R,15S)/18:3(6Z,9Z,12Z)); PA(20:3(5Z,8Z,11Z)-O(14R,15S)/18:3(9Z,12Z,15Z)); PA(20:3(5Z,8Z,11Z)-O(14R,15S)/18:4(6Z,9Z,12Z,15Z)); PA(20:3(5Z,8Z,11Z)-O(14R,15S)/19:0); PA(20:3(5Z,8Z,11Z)-O(14R,15S)/19:2(10Z,13Z)); PA(20:3(5Z,8Z,11Z)-O(14R,15S)/20:0); PA(20:3(5Z,8Z,11Z)-O(14R,15S)/20:1(11Z)); PA(20:3(5Z,8Z,11Z)-O(14R,15S)/20:2(11Z,14Z)); PA(20:3(5Z,8Z,11Z)-O(14R,15S)/20:3(5Z,8Z,11Z))

Protein: Phosphatidate cytidylyltransferase 2 (gene CDS2, UniProt O95674, HMDBP00746, locus 20p13); also called CDP-DAG synthase 2, CDP-DG synthase 2, CDP-diacylglycerol synthase 2, CDP-diglyceride pyrophosphorylase 2, CDP-diglyceride synthase 2, CDS 2, CTP:phosphatidate cytidylyltransferase 2 (part 5 of 91)